Pathway: Biosynthesis of secondary metabolites - Buchananella felis
KEGG pathway bfy01110
Organism: Buchananella felis (Prokaryotes > Bacteria > Actinomycetota > Buchananella)
Genes are placed on KEGG's reference pathway by orthology. The organism may not use every step.
Only part of this genome's gene assignments is listed here.
Class: Pathway map

Valine/isoleucine biosynthesis, pyruvate => valine / 2-oxobutanoate => isoleucine (module M00019, complete in this genome)
1) Pyruvate <=> (S)-2-Acetolactate. (S)-2-Acetolactate + CO2 <=> 2 Pyruvate (R00226, EC 2.2.1.6). Catalysed by acetolactate synthase I/III small subunit: ilvN (ABYF36_06985).
2) (S)-2-Acetolactate <=> 3-Hydroxy-3-methyl-2-oxobutanoic acid (R05071, EC 1.1.1.86). Catalysed by ketol-acid reductoisomerase: ilvC (ABYF36_06990).
3) 3-Hydroxy-3-methyl-2-oxobutanoic acid <=> (R)-2,3-Dihydroxy-3-methylbutanoate. (R)-2,3-Dihydroxy-3-methylbutanoate + NADP+ <=> 3-Hydroxy-3-methyl-2-oxobutanoic acid + NADPH + H+ (R04440, EC 1.1.1.86). Catalysed by ketol-acid reductoisomerase: ilvC.
* Alternative to steps 2-3: (S)-2-Acetolactate => (R)-2,3-Dihydroxy-3-methylbutanoate. (R)-2,3-Dihydroxy-3-methylbutanoate + NADP+ <=> (S)-2-Acetolactate + NADPH + H+ (R04439, EC 1.1.1.86). Catalysed by ketol-acid reductoisomerase: ilvC.
4) (R)-2,3-Dihydroxy-3-methylbutanoate <=> 3-Methyl-2-oxobutanoic acid. (R)-2,3-Dihydroxy-3-methylbutanoate <=> 3-Methyl-2-oxobutanoic acid + H2O (R04441, EC 4.2.1.9). Catalysed by dihydroxy-acid dehydratase: ilvD (ABYF36_06965).
5) 3-Methyl-2-oxobutanoic acid <=> L-Valine. Reaction R01214.
6) New starting compound: 2-Oxobutanoate <=> (S)-2-Aceto-2-hydroxybutanoate. Pyruvate + 2-Oxobutanoate <=> (S)-2-Aceto-2-hydroxybutanoate + CO2 (R08648, EC 2.2.1.6). Catalysed by acetolactate synthase I/III small subunit: ilvN.
7) (S)-2-Aceto-2-hydroxybutanoate <=> (R)-3-Hydroxy-3-methyl-2-oxopentanoate (R05069, EC 1.1.1.86). Catalysed by ketol-acid reductoisomerase: ilvC.
8) (R)-3-Hydroxy-3-methyl-2-oxopentanoate <=> (R)-2,3-Dihydroxy-3-methylpentanoate. (R)-2,3-Dihydroxy-3-methylpentanoate + NADP+ <=> (R)-3-Hydroxy-3-methyl-2-oxopentanoate + NADPH + H+ (R05068, EC 1.1.1.86). Catalysed by ketol-acid reductoisomerase: ilvC.
9) (R)-2,3-Dihydroxy-3-methylpentanoate <=> (S)-3-Methyl-2-oxopentanoic acid. (R)-2,3-Dihydroxy-3-methylpentanoate <=> (S)-3-Methyl-2-oxopentanoic acid + H2O (R05070, EC 4.2.1.9). Catalysed by dihydroxy-acid dehydratase: ilvD.
10) (S)-3-Methyl-2-oxopentanoic acid <=> L-Isoleucine. Reaction R02199.

Histidine biosynthesis, PRPP => histidine (module M00026, complete in this genome)
1) 5-Phospho-alpha-D-ribose 1-diphosphate <=> 1-(5-Phospho-D-ribosyl)-ATP. 1-(5-Phospho-D-ribosyl)-ATP + Diphosphate <=> ATP + 5-Phospho-alpha-D-ribose 1-diphosphate (R01071, EC 2.4.2.17). Catalysed by ATP phosphoribosyltransferase: hisG (ABYF36_08775).
2) 1-(5-Phospho-D-ribosyl)-ATP <=> Phosphoribosyl-AMP. 1-(5-Phospho-D-ribosyl)-ATP + H2O <=> Phosphoribosyl-AMP + Diphosphate (R04035, EC 3.6.1.31). Catalysed by phosphoribosyl-ATP pyrophosphohydrolase: ABYF36_08770.
3) Phosphoribosyl-AMP <=> 5-(5-Phospho-D-ribosylaminoformimino)-1-(5-phosphoribosyl)-imidazole-4-carboxamide. Phosphoribosyl-AMP + H2O <=> 5-(5-Phospho-D-ribosylaminoformimino)-1-(5-phosphoribosyl)-imidazole-4-carboxamide (R04037, EC 3.5.4.19). Catalysed by phosphoribosyl-AMP cyclohydrolase: hisI (ABYF36_09210).
4) 5-(5-Phospho-D-ribosylaminoformimino)-1-(5-phosphoribosyl)-imidazole-4-carboxamide <=> N-(5'-Phospho-D-1'-ribulosylformimino)-5-amino-1-(5''-phospho-D-ribosyl)-4-imidazolecarboxamide. Reaction R04640.
5) N-(5'-Phospho-D-1'-ribulosylformimino)-5-amino-1-(5''-phospho-D-ribosyl)-4-imidazolecarboxamide <=> D-erythro-1-(Imidazol-4-yl)glycerol 3-phosphate. N-(5'-Phospho-D-1'-ribulosylformimino)-5-amino-1-(5''-phospho-D-ribosyl)-4-imidazolecarboxamide + L-Glutamine <=> D-erythro-1-(Imidazol-4-yl)glycerol 3-phosphate + 1-(5'-Phosphoribosyl)-5-amino-4-imidazolecarboxamide + L-Glutamate (R04558, EC 4.3.2.10). Catalysed by imidazole glycerol-phosphate synthase subunit HisF: hisF (ABYF36_09215); imidazole glycerol-phosphate synthase subunit HisH: hisH (ABYF36_07585).
6) D-erythro-1-(Imidazol-4-yl)glycerol 3-phosphate <=> 3-(Imidazol-4-yl)-2-oxopropyl phosphate. Reaction R03457.
7) 3-(Imidazol-4-yl)-2-oxopropyl phosphate <=> L-Histidinol phosphate. Reaction R03243.
8) L-Histidinol phosphate <=> L-Histidinol. L-Histidinol phosphate + H2O <=> L-Histidinol + Orthophosphate (R03013, EC 3.1.3.15). Catalysed by histidinol-phosphatase: hisN (ABYF36_01840).
9) L-Histidinol <=> L-Histidinal. L-Histidinol + NAD+ <=> L-Histidinal + NADH + H+ (R03012, EC 1.1.1.23). Catalysed by histidinol dehydrogenase: hisD (ABYF36_07555).
10) L-Histidinal <=> L-Histidine. L-Histidinal + H2O + NAD+ <=> L-Histidine + NADH + H+ (R01163, EC 1.1.1.23). Catalysed by histidinol dehydrogenase: hisD.

Leucine biosynthesis, 2-oxoisovalerate => 2-oxoisocaproate (module M00432, complete in this genome)
1) 3-Methyl-2-oxobutanoic acid + Acetyl-CoA <=> alpha-Isopropylmalate. alpha-Isopropylmalate + CoA <=> Acetyl-CoA + 3-Methyl-2-oxobutanoic acid + H2O (R01213, EC 2.3.3.13). Catalysed by 2-isopropylmalate synthase: leuA (ABYF36_01290).
2) alpha-Isopropylmalate <=> (2R,3S)-3-Isopropylmalate. alpha-Isopropylmalate <=> 2-Isopropylmaleate + H2O (R03968, EC 4.2.1.33). Catalysed by 3-isopropylmalate/(R)-2-methylmalate dehydratase large subunit: leuC (ABYF36_07095); 3-isopropylmalate/(R)-2-methylmalate dehydratase small subunit: leuD (ABYF36_07100). Then: (2R,3S)-3-Isopropylmalate <=> 2-Isopropylmaleate + H2O (R04001, EC 4.2.1.33). Catalysed by 3-isopropylmalate/(R)-2-methylmalate dehydratase large subunit: leuC; 3-isopropylmalate/(R)-2-methylmalate dehydratase small subunit: leuD.
3) (2R,3S)-3-Isopropylmalate => 4-Methyl-2-oxopentanoate. Reaction R04426 then R01652.

Cysteine biosynthesis, serine => cysteine (module M00021, complete in this genome)
1) L-Serine <=> O-Acetyl-L-serine. L-Serine + Acetyl-CoA <=> O-Acetyl-L-serine + CoA (R00586, EC 2.3.1.30). Catalysed by serine O-acetyltransferase: cysE (ABYF36_07250).
2) O-Acetyl-L-serine + Hydrogen sulfide <=> L-Cysteine. O-Acetyl-L-serine + Hydrogen sulfide <=> L-Cysteine + Acetate (R00897, EC 2.5.1.47). Catalysed by cysteine synthase: cysK (ABYF36_07255).

C5 isoprenoid biosynthesis, non-mevalonate pathway (module M00096, partly present)
1) D-Glyceraldehyde 3-phosphate + Pyruvate <=> 1-Deoxy-D-xylulose 5-phosphate. Pyruvate + D-Glyceraldehyde 3-phosphate <=> 1-Deoxy-D-xylulose 5-phosphate + CO2 (R05636, EC 2.2.1.7). Catalysed by 1-deoxy-D-xylulose-5-phosphate synthase: dxs (ABYF36_08275).
2) 1-Deoxy-D-xylulose 5-phosphate <=> 2-C-Methyl-D-erythritol 4-phosphate. 2-C-Methyl-D-erythritol 4-phosphate + NADP+ <=> 1-Deoxy-D-xylulose 5-phosphate + NADPH + H+ (R05688, EC 1.1.1.267). Catalysed by 1-deoxy-D-xylulose-5-phosphate reductoisomerase: dxr (ABYF36_00585).
3) 2-C-Methyl-D-erythritol 4-phosphate <=> 4-(Cytidine 5'-diphospho)-2-C-methyl-D-erythritol. Reaction R05633.
4) 4-(Cytidine 5'-diphospho)-2-C-methyl-D-erythritol <=> 2-Phospho-4-(cytidine 5'-diphospho)-2-C-methyl-D-erythritol. Reaction R05634.
5) 2-Phospho-4-(cytidine 5'-diphospho)-2-C-methyl-D-erythritol <=> 2-C-Methyl-D-erythritol 2,4-cyclodiphosphate. 2-Phospho-4-(cytidine 5'-diphospho)-2-C-methyl-D-erythritol <=> 2-C-Methyl-D-erythritol 2,4-cyclodiphosphate + CMP (R05637, EC 4.6.1.12). Catalysed by 2-C-methyl-D-erythritol 2,4-cyclodiphosphate synthase: ispF (ABYF36_03805).
6) 2-C-Methyl-D-erythritol 2,4-cyclodiphosphate <=> 1-Hydroxy-2-methyl-2-butenyl 4-diphosphate. 2-C-Methyl-D-erythritol 2,4-cyclodiphosphate + 2 Reduced ferredoxin <=> 1-Hydroxy-2-methyl-2-butenyl 4-diphosphate + H2O + 2 Oxidized ferredoxin (R08689, EC 1.17.7.1). Catalysed by (E)-4-hydroxy-3-methylbut-2-enyl-diphosphate synthase: ispG (ABYF36_00575). Alternatively: 1-Hydroxy-2-methyl-2-butenyl 4-diphosphate + H2O + Oxidized flavodoxin <=> 2-C-Methyl-D-erythritol 2,4-cyclodiphosphate + Reduced flavodoxin (R10859, EC 1.17.7.3). Catalysed by (E)-4-hydroxy-3-methylbut-2-enyl-diphosphate synthase: ispG.
7) 1-Hydroxy-2-methyl-2-butenyl 4-diphosphate <=> Isopentenyl diphosphate. Reaction R05884.
8) Isopentenyl diphosphate <=> Dimethylallyl diphosphate. Reaction R01123.

Pantothenate biosynthesis, valine/L-aspartate => pantothenate (module M00119, partly present)
1) L-Valine <=> 3-Methyl-2-oxobutanoic acid. Reaction R01214.
2) 3-Methyl-2-oxobutanoic acid <=> 2-Dehydropantoate. 5,10-Methylenetetrahydrofolate + 3-Methyl-2-oxobutanoic acid + H2O <=> Tetrahydrofolate + 2-Dehydropantoate (R01226, EC 2.1.2.11). Catalysed by 3-methyl-2-oxobutanoate hydroxymethyltransferase: panB (ABYF36_00440).
3) 2-Dehydropantoate <=> (R)-Pantoate. Reaction R02472.
4) New starting compound: L-Aspartate <=> beta-Alanine. L-Aspartate <=> beta-Alanine + CO2 (R00489, EC 4.1.1.11). Catalysed by aspartate 1-decarboxylase: panD (ABYF36_03200).
5) (R)-Pantoate + beta-Alanine <=> Pantothenate. ATP + (R)-Pantoate + beta-Alanine <=> AMP + Diphosphate + Pantothenate (R02473, EC 6.3.2.1). Catalysed by pantoate--beta-alanine ligase: panC (ABYF36_03205).

Further reactions
* (1R,6R)-6-Hydroxy-2-succinylcyclohexa-2,4-diene-1-carboxylate <=> 2-Succinylbenzoate. 2-Succinylbenzoate + H2O <=> (1R,6R)-6-Hydroxy-2-succinylcyclohexa-2,4-diene-1-carboxylate (R04031, EC 4.2.1.113). Catalysed by o-succinylbenzoate synthase: ABYF36_05610.
* 2-Succinylbenzoyl-CoA <=> 1,4-Dihydroxy-2-naphthoyl-CoA. 2-Succinylbenzoyl-CoA <=> 1,4-Dihydroxy-2-naphthoyl-CoA + H2O (R07263, EC 4.1.3.36). Catalysed by naphthoate synthase: ABYF36_05550.
* L-Glutamate <=> L-Glutamyl-tRNA(Glu). tRNA(Glu) + L-Glutamate + ATP <=> L-Glutamyl-tRNA(Glu) + Diphosphate + AMP (R05578, EC 6.1.1.17). Catalysed by glutamyl-tRNA synthetase: gltX (ABYF36_07045).
* Protoporphyrin <=> Heme. Protoporphyrin + Fe2+ <=> Heme + 2 H+ (R00310, EC 4.98.1.1). Catalysed by protoporphyrin/coproporphyrin ferrochelatase: hemH (ABYF36_00725).
* Hydrogen peroxide <=> Oxygen. 2 Hydrogen peroxide <=> Oxygen + 2 H2O (R00009, EC 1.11.1.6). Catalysed by catalase: ABYF36_02480.
* Glycine <=> L-Serine. 5,10-Methylenetetrahydrofolate + Glycine + H2O <=> Tetrahydrofolate + L-Serine (R00945, EC 2.1.2.1). Catalysed by glycine hydroxymethyltransferase: glyA (ABYF36_06415).
* Glycine <=> Ammonia. Glycine + Tetrahydrofolate + NAD+ <=> 5,10-Methylenetetrahydrofolate + Ammonia + CO2 + NADH + H+ (R01221, EC 1.4.1.27). Catalysed by dihydrolipoyl dehydrogenase: lpdA (ABYF36_00095).
* D-Fructose 6-phosphate <=> D-Mannose 6-phosphate. D-Mannose 6-phosphate <=> D-Fructose 6-phosphate (R00772, EC 5.3.1.8). Catalysed by mannose-6-phosphate isomerase: manA (ABYF36_03910).
* D-Mannose 6-phosphate <=> D-Mannose 1-phosphate (R01818, EC 5.4.2.8). Catalysed by phosphomannomutase: ABYF36_06510.
* Indoleglycerol phosphate <=> Indole. Indoleglycerol phosphate <=> Indole + D-Glyceraldehyde 3-phosphate (R02340, EC 4.2.1.20). Catalysed by tryptophan synthase alpha chain: trpA (ABYF36_09185).
* L-Methionine <=> S-Adenosyl-L-methionine. Orthophosphate + Diphosphate + S-Adenosyl-L-methionine <=> ATP + L-Methionine + H2O (R00177, EC 2.5.1.6). Catalysed by S-adenosylmethionine synthetase: metK (ABYF36_08695).
* L-Aspartate 4-semialdehyde <=> (2S,4S)-4-Hydroxy-2,3,4,5-tetrahydrodipicolinate. L-Aspartate 4-semialdehyde + Pyruvate <=> (2S,4S)-4-Hydroxy-2,3,4,5-tetrahydrodipicolinate + H2O (R10147, EC 4.3.3.7). Catalysed by 4-hydroxy-tetrahydrodipicolinate synthase: ABYF36_00350, dapA (ABYF36_01020).
* (2S,4S)-4-Hydroxy-2,3,4,5-tetrahydrodipicolinate <=> 2,3,4,5-Tetrahydrodipicolinate. 2,3,4,5-Tetrahydrodipicolinate + NAD+ + H2O <=> (2S,4S)-4-Hydroxy-2,3,4,5-tetrahydrodipicolinate + NADH + H+ (R04198, EC 1.17.1.8). Catalysed by 4-hydroxy-tetrahydrodipicolinate reductase: dapB (ABYF36_01075).
* (2S,4S)-4-Hydroxy-2,3,4,5-tetrahydrodipicolinate <=> 2,3,4,5-Tetrahydrodipicolinate. 2,3,4,5-Tetrahydrodipicolinate + NADP+ + H2O <=> (2S,4S)-4-Hydroxy-2,3,4,5-tetrahydrodipicolinate + NADPH + H+ (R04199, EC 1.17.1.8). Catalysed by 4-hydroxy-tetrahydrodipicolinate reductase: dapB.
* meso-2,6-Diaminoheptanedioate <=> L-Lysine. meso-2,6-Diaminoheptanedioate <=> L-Lysine + CO2 (R00451, EC 4.1.1.20). Catalysed by diaminopimelate decarboxylase: lysA (ABYF36_01760).
* 2-Dehydro-3-deoxy-D-arabino-heptonate 7-phosphate <=> 3-Dehydroquinate. 2-Dehydro-3-deoxy-D-arabino-heptonate 7-phosphate <=> 3-Dehydroquinate + Orthophosphate (R03083, EC 4.2.3.4). Catalysed by shikimate kinase / 3-dehydroquinate synthase: aroB (ABYF36_08570).
* Shikimate <=> Shikimate 3-phosphate. ATP + Shikimate <=> ADP + Shikimate 3-phosphate (R02412, EC 2.7.1.71). Catalysed by shikimate kinase / 3-dehydroquinate synthase: aroB.
* 5-O-(1-Carboxyvinyl)-3-phosphoshikimate <=> Chorismate. 5-O-(1-Carboxyvinyl)-3-phosphoshikimate <=> Chorismate + Orthophosphate (R01714, EC 4.2.3.5). Catalysed by chorismate synthase: aroC (ABYF36_08565).
* Citrate <=> cis-Aconitate. Citrate <=> cis-Aconitate + H2O (R01325, EC 4.2.1.3). Catalysed by aconitate hydratase A / 2-methylisocitrate dehydratase: acnA (ABYF36_08260).
* cis-Aconitate <=> Isocitrate. Isocitrate <=> cis-Aconitate + H2O (R01900, EC 4.2.1.3). Catalysed by aconitate hydratase A / 2-methylisocitrate dehydratase: acnA.
* (S)-Malate <=> Oxaloacetate. (S)-Malate + NAD+ <=> Oxaloacetate + NADH + H+ (R00342, EC 1.1.1.37). Catalysed by malate dehydrogenase: ABYF36_06375.
* D-Glucose 1-phosphate <=> ADP-glucose. ATP + D-Glucose 1-phosphate <=> Diphosphate + ADP-glucose (R00948, EC 2.7.7.27). Catalysed by glucose-1-phosphate adenylyltransferase: glgC (ABYF36_00180).
* Amylose <=> Starch (R02110, EC 2.4.1.18). Catalysed by 1,4-alpha-glucan branching enzyme: glgB (ABYF36_01580).
* L-Glutamine <=> Carbamoyl phosphate. 2 ATP + L-Glutamine + HCO3- + H2O <=> 2 ADP + Orthophosphate + L-Glutamate + Carbamoyl phosphate (R00575, EC 6.3.5.5). Catalysed by carbamoyl-phosphate synthase large subunit: carB (ABYF36_08625).
* Carbamoyl phosphate <=> L-Citrulline. Carbamoyl phosphate + L-Ornithine <=> Orthophosphate + L-Citrulline (R01398, EC 2.1.3.3). Catalysed by ornithine carbamoyltransferase: argF (ABYF36_05605).
* N-(L-Arginino)succinate <=> L-Arginine. N-(L-Arginino)succinate <=> Fumarate + L-Arginine (R01086, EC 4.3.2.1). Catalysed by argininosuccinate lyase: argH (ABYF36_00385).
* 1-(2-Carboxyphenylamino)-1-deoxy-D-ribulose 5-phosphate <=> Indoleglycerol phosphate. 1-(2-Carboxyphenylamino)-1-deoxy-D-ribulose 5-phosphate <=> Indoleglycerol phosphate + CO2 + H2O (R03508, EC 4.1.1.48). Catalysed by indole-3-glycerol phosphate synthase: trpC (ABYF36_09195).
* Indoleglycerol phosphate <=> L-Tryptophan. L-Serine + Indoleglycerol phosphate <=> L-Tryptophan + D-Glyceraldehyde 3-phosphate + H2O (R02722, EC 4.2.1.20). Catalysed by tryptophan synthase alpha chain: trpA.
* L-Homoserine <=> O-Phospho-L-homoserine. ATP + L-Homoserine <=> ADP + O-Phospho-L-homoserine (R01771, EC 2.7.1.39). Catalysed by homoserine kinase: thrB (ABYF36_01705).
* O-Phospho-L-homoserine <=> L-Threonine. O-Phospho-L-homoserine + H2O <=> L-Threonine + Orthophosphate (R01466, EC 4.2.3.1). Catalysed by threonine synthase: thrC (ABYF36_01710).
* Prephenate <=> Phenylpyruvate. Prephenate <=> Phenylpyruvate + H2O + CO2 (R01373, EC 4.2.1.51). Catalysed by prephenate dehydratase: pheA (ABYF36_04870).
* L-Arogenate <=> L-Phenylalanine. L-Arogenate <=> L-Phenylalanine + H2O + CO2 (R00691, EC 4.2.1.51). Catalysed by prephenate dehydratase: pheA.
* trans,trans-Farnesyl diphosphate <=> di-trans,poly-cis-Undecaprenyl diphosphate. trans,trans-Farnesyl diphosphate + 8 Isopentenyl diphosphate <=> di-trans,poly-cis-Undecaprenyl diphosphate + 8 Diphosphate (R06447, EC 2.5.1.31). Catalysed by undecaprenyl diphosphate synthase: ABYF36_01280.
* Ultra-long-chain mono-unsaturated trans-2-enoyl-[acyl-carrier protein] <=> Ultra-long-chain mono-unsaturated acyl-[acyl-carrier protein]. Ultra-long-chain mono-unsaturated acyl-[acyl-carrier protein] + NAD+ <=> Ultra-long-chain mono-unsaturated trans-2-enoyl-[acyl-carrier protein] + NADH + H+ (R13269, EC 1.3.1.118). Catalysed by meromycolic acid enoyl-[acyl-carrier protein] reductase: fabI (ABYF36_00195).
* Ultra-long-chain di-unsaturated trans-2-enoyl-[acyl-carrier protein] <=> Ultra-long-chain di-unsaturated acyl-[acyl-carrier protein]. Ultra-long-chain di-unsaturated acyl-[acyl-carrier protein] + NAD+ <=> Ultra-long-chain di-unsaturated trans-2-enoyl-[acyl-carrier protein] + NADH + H+ (R13273, EC 1.3.1.118). Catalysed by meromycolic acid enoyl-[acyl-carrier protein] reductase: fabI.
* Malonyl-CoA <=> Dodecanoyl-[acyl-carrier protein]. Malonyl-CoA + Acetyl-CoA <=> Dodecanoyl-[acyl-carrier protein] (R11671). Catalysed by 3-oxoacyl-[acyl-carrier protein] reductase: fabG (ABYF36_00200).
* Pyruvate <=> Phosphoenolpyruvate. ATP + Pyruvate <=> ADP + Phosphoenolpyruvate (R00200, EC 2.7.1.40). Catalysed by pyruvate kinase: pyk (ABYF36_09175).
* Pyruvate <=> Acetyl-CoA. Pyruvate + CoA + NAD+ <=> Acetyl-CoA + CO2 + NADH + H+ (R00209, EC 1.2.1.104). Catalysed by pyruvate dehydrogenase E1 component: aceE (ABYF36_00525); dihydrolipoyl dehydrogenase: lpdA; pyruvate dehydrogenase E2 component (dihydrolipoyllysine-residue acetyltransferase): sucB (ABYF36_00100).
* Oxaloacetate <=> Phosphoenolpyruvate. GTP + Oxaloacetate <=> GDP + Phosphoenolpyruvate + CO2 (R00431, EC 4.1.1.32). Catalysed by phosphoenolpyruvate carboxykinase (GTP): ABYF36_02935.
* Oxaloacetate <=> Phosphoenolpyruvate. ITP + Oxaloacetate <=> IDP + Phosphoenolpyruvate + CO2 (R00726, EC 4.1.1.32). Catalysed by phosphoenolpyruvate carboxykinase (GTP): ABYF36_02935.
* Dimethylallyl diphosphate <=> tRNA containing 6-isopentenyladenosine. Dimethylallyl diphosphate + tRNA adenine <=> Diphosphate + tRNA containing 6-isopentenyladenosine (R01122, EC 2.5.1.75). Catalysed by tRNA dimethylallyltransferase: miaA (ABYF36_00925).
* 2-Oxoglutarate <=> Succinyl-CoA. 2-Oxoglutarate + CoA + NAD+ <=> Succinyl-CoA + CO2 + NADH + H+ (R08549, EC 1.2.1.105). Catalysed by dihydrolipoyl dehydrogenase: lpdA.
* L-Glutamate <=> L-Glutamyl 5-phosphate. ATP + L-Glutamate <=> ADP + L-Glutamyl 5-phosphate (R00239, EC 2.7.2.11). Catalysed by glutamate 5-kinase: proB (ABYF36_07740).
* N-Acetyl-L-glutamate <=> N-Acetyl-L-glutamate 5-phosphate. ATP + N-Acetyl-L-glutamate <=> ADP + N-Acetyl-L-glutamate 5-phosphate (R02649, EC 2.7.2.8). Catalysed by acetylglutamate kinase: argB (ABYF36_00405).
* 3-Phospho-D-glycerate <=> 3-Phosphonooxypyruvate. 3-Phospho-D-glycerate + NAD+ <=> 3-Phosphonooxypyruvate + NADH + H+ (R01513, EC 1.1.1.95). Catalysed by D-3-phosphoglycerate dehydrogenase / 2-oxoglutarate reductase: serA (ABYF36_00875).
* L-Serine <=> Pyruvate. L-Serine <=> Pyruvate + Ammonia (R00220, EC 4.3.1.19). Catalysed by threonine dehydratase: ilvA (ABYF36_07160).
* L-Serine <=> O-Phospho-L-serine. O-Phospho-L-serine + H2O <=> L-Serine + Orthophosphate (R00582, EC 3.1.3.3). Catalysed by phosphoserine phosphatase: serB (ABYF36_00185).
* O-Phospho-L-serine <=> 3-Phosphonooxypyruvate. O-Phospho-L-serine + 2-Oxoglutarate <=> 3-Phosphonooxypyruvate + L-Glutamate (R04173, EC 2.6.1.52). Catalysed by phosphoserine aminotransferase: serC (ABYF36_03155).
* 2-(2'-Methylthio)ethylmalic acid <=> 3-(2'-Methylthio)ethylmalic acid (R08620, EC 4.2.1.170). Catalysed by 3-isopropylmalate/(R)-2-methylmalate dehydratase large subunit: leuC.
* L-Homocysteine <=> L-Methionine. 5-Methyltetrahydropteroyltri-L-glutamate + L-Homocysteine <=> Tetrahydropteroyltri-L-glutamate + L-Methionine (R04405, EC 2.1.1.14). Catalysed by 5-methyltetrahydropteroyltriglutamate--homocysteine methyltransferase: metE (ABYF36_04805).
* 2-Phospho-D-glycerate <=> Phosphoenolpyruvate. 2-Phospho-D-glycerate <=> Phosphoenolpyruvate + H2O (R00658, EC 4.2.1.11). Catalysed by enolase 1/2/3: eno (ABYF36_05785).
* Ammonia <=> L-Glutamine. L-Glutamine + H2O <=> L-Glutamate + Ammonia (R00256, EC 3.5.1.2, 6.3.5.5). Catalysed by carbamoyl-phosphate synthase large subunit: carB; phosphoribosylformylglycinamidine synthase subunit PurQ / glutaminase: purQ (ABYF36_03705).
* L-Proline <=> (S)-1-Pyrroline-5-carboxylate. L-Proline + NAD+ <=> (S)-1-Pyrroline-5-carboxylate + NADH + H+ (R01248, EC 1.5.1.2). Catalysed by pyrroline-5-carboxylate reductase: proC (ABYF36_00755).
* L-Proline <=> (S)-1-Pyrroline-5-carboxylate. L-Proline + NADP+ <=> (S)-1-Pyrroline-5-carboxylate + NADPH + H+ (R01251, EC 1.5.1.2). Catalysed by pyrroline-5-carboxylate reductase: proC.
* ADP <=> ATP. ATP + NDP <=> ADP + Nucleoside triphosphate (R00331, EC 2.7.4.6). Catalysed by nucleoside-diphosphate kinase: ndk (ABYF36_00740).
* N-Acetyl-L-glutamate 5-semialdehyde <=> N-Acetyl-L-glutamate 5-phosphate. N-Acetyl-L-glutamate 5-semialdehyde + Orthophosphate + NADP+ <=> N-Acetyl-L-glutamate 5-phosphate + NADPH + H+ (R03443, EC 1.2.1.38). Catalysed by N-acetyl-gamma-glutamyl-phosphate reductase: argC (ABYF36_00415).
* D-Ribulose 5-phosphate <=> D-Xylulose 5-phosphate (R01529, EC 5.1.3.1). Catalysed by ribulose-phosphate 3-epimerase: rpe (ABYF36_08745).
* D-Fructose 6-phosphate <=> D-Fructose 1,6-bisphosphate. ATP + D-Fructose 6-phosphate <=> ADP + D-Fructose 1,6-bisphosphate (R00756, EC 2.7.1.11). Catalysed by ATP-dependent phosphofructokinase / diphosphate-dependent phosphofructokinase: ABYF36_02585.
* D-Glyceraldehyde 3-phosphate <=> Glycerone phosphate (R01015, EC 5.3.1.1). Catalysed by triosephosphate isomerase (TIM): tpiA (ABYF36_09060).
* D-Glyceraldehyde 3-phosphate <=> 3-Phospho-D-glyceroyl phosphate. D-Glyceraldehyde 3-phosphate + Orthophosphate + NAD+ <=> 3-Phospho-D-glyceroyl phosphate + NADH + H+ (R01061, EC 1.2.1.12). Catalysed by glyceraldehyde 3-phosphate dehydrogenase (phosphorylating): gap (ABYF36_09070).
* D-Glyceraldehyde 3-phosphate + D-Fructose 6-phosphate <=> D-Erythrose 4-phosphate + D-Xylulose 5-phosphate. D-Fructose 6-phosphate + D-Glyceraldehyde 3-phosphate <=> D-Erythrose 4-phosphate + D-Xylulose 5-phosphate (R01067, EC 2.2.1.1). Catalysed by transketolase: tkt (ABYF36_09020).
* D-Glyceraldehyde 3-phosphate + Sedoheptulose 7-phosphate <=> D-Xylulose 5-phosphate + D-Ribose 5-phosphate. Sedoheptulose 7-phosphate + D-Glyceraldehyde 3-phosphate <=> D-Ribose 5-phosphate + D-Xylulose 5-phosphate (R01641, EC 2.2.1.1). Catalysed by transketolase: tkt.
* D-Fructose 6-phosphate <=> D-Fructose 1,6-bisphosphate. Diphosphate + D-Fructose 6-phosphate <=> Orthophosphate + D-Fructose 1,6-bisphosphate (R00764, EC 2.7.1.90). Catalysed by ATP-dependent phosphofructokinase / diphosphate-dependent phosphofructokinase: ABYF36_02585.
* 2-Oxoadipate <=> Glutaryl-CoA. 2-Oxoadipate + CoA + NAD+ <=> Glutaryl-CoA + CO2 + NADH + H+ (R01933, EC 1.2.1.-). Catalysed by dihydrolipoyl dehydrogenase: lpdA.
* Indole <=> L-Tryptophan. L-Serine + Indole <=> L-Tryptophan + H2O (R00674, EC 4.2.1.20). Catalysed by tryptophan synthase alpha chain: trpA.
* Propanoyl-CoA <=> (S)-Methylmalonyl-CoA. ATP + Propanoyl-CoA + HCO3- <=> ADP + Orthophosphate + (S)-Methylmalonyl-CoA (R01859, EC 6.4.1.3). Catalysed by propionyl-CoA/long-chain acyl-CoA carboxylase carboxyl transferase subunit: ABYF36_02295.
* D-Glucose 1-phosphate <=> alpha-D-Glucose 6-phosphate (R00959, EC 5.4.2.2). Catalysed by phosphoglucomutase: pgm (ABYF36_04850).
* beta-D-Glucose 6-phosphate <=> D-Glucono-1,5-lactone 6-phosphate. beta-D-Glucose 6-phosphate + NADP+ <=> D-Glucono-1,5-lactone 6-phosphate + NADPH + H+ (R02736, EC 1.1.1.363, 1.1.1.49). Catalysed by glucose-6-phosphate 1-dehydrogenase: zwf (ABYF36_09030).
* D-Glucono-1,5-lactone 6-phosphate <=> 6-Phospho-D-gluconate. D-Glucono-1,5-lactone 6-phosphate + H2O <=> 6-Phospho-D-gluconate (R02035, EC 3.1.1.31). Catalysed by 6-phosphogluconolactonase: pgl (ABYF36_09040).
* 6-Phospho-D-gluconate <=> D-Ribulose 5-phosphate. 6-Phospho-D-gluconate + NADP+ <=> D-Ribulose 5-phosphate + CO2 + NADPH + H+ (R01528, EC 1.1.1.44). Catalysed by 6-phosphogluconate dehydrogenase: gndA (ABYF36_03755).
* 6-Phospho-D-gluconate <=> D-Ribulose 5-phosphate. 6-Phospho-D-gluconate + NAD+ <=> D-Ribulose 5-phosphate + CO2 + NADH + H+ (R10221, EC 1.1.1.343). Catalysed by 6-phosphogluconate dehydrogenase: gndA.
* beta-D-Glucose 6-phosphate <=> D-Glucono-1,5-lactone 6-phosphate. beta-D-Glucose 6-phosphate + NAD+ <=> D-Glucono-1,5-lactone 6-phosphate + NADH + H+ (R10907, EC 1.1.1.363). Catalysed by glucose-6-phosphate 1-dehydrogenase: zwf.
* D-Glucose 1-phosphate <=> D-Glucose 6-phosphate (R08639, EC 5.4.2.2). Catalysed by phosphoglucomutase: pgm.
* Starch <=> D-Glucose 1-phosphate. Starch + Orthophosphate <=> Amylose + D-Glucose 1-phosphate (R02111, EC 2.4.1.1). Catalysed by 4-alpha-glucanotransferase: malQ (ABYF36_07200).
* L-Homoserine <=> O-Succinyl-L-homoserine. Succinyl-CoA + L-Homoserine <=> CoA + O-Succinyl-L-homoserine (R01777, EC 2.3.1.46). Catalysed by homoserine O-acetyltransferase/O-succinyltransferase: ABYF36_05400.
* Succinate <=> Succinyl-CoA. ATP + Succinate + CoA <=> ADP + Orthophosphate + Succinyl-CoA (R00405, EC 6.2.1.5). Catalysed by succinyl-CoA synthetase alpha subunit: sucD (ABYF36_06350); succinyl-CoA synthetase beta subunit: sucC (ABYF36_06345).
* Succinate <=> Fumarate. Quinone + Succinate <=> Hydroquinone + Fumarate (R02164, EC 1.3.5.1). Catalysed by succinate dehydrogenase cytochrome b subunit: ABYF36_06080.
* L-Threonine <=> 2-Oxobutanoate. L-Threonine <=> 2-Oxobutanoate + Ammonia (R00996, EC 4.3.1.19). Catalysed by threonine dehydratase: ilvA.
* Fe-coproporphyrin III <=> Coproporphyrin III. Fe-coproporphyrin III + 2 H+ <=> Coproporphyrin III + Fe2+ (R11329, EC 4.99.1.9). Catalysed by protoporphyrin/coproporphyrin ferrochelatase: hemH.
* Aminofructose 6-phosphate <=> Iminoerythrose 4-phosphate. Aminofructose 6-phosphate + D-Ribose 5-phosphate <=> Iminoerythrose 4-phosphate + Sedoheptulose 7-phosphate (R06590, EC 2.2.1.1). Catalysed by transketolase: tkt.
* IMP <=> 1-(5'-Phosphoribosyl)-5-formamido-4-imidazolecarboxamide. IMP + H2O <=> 1-(5'-Phosphoribosyl)-5-formamido-4-imidazolecarboxamide (R01127, EC 3.5.4.10). Catalysed by phosphoribosylaminoimidazolecarboxamide formyltransferase / IMP cyclohydrolase: purH (ABYF36_06365).
* Xanthosine 5'-phosphate <=> Xanthine. Xanthosine 5'-phosphate + Diphosphate <=> Xanthine + 5-Phospho-alpha-D-ribose 1-diphosphate (R02142, EC 2.4.2.8). Catalysed by hypoxanthine phosphoribosyltransferase: hpt (ABYF36_05430).
* Xanthosine <=> Xanthine. Xanthosine + Orthophosphate <=> Xanthine + alpha-D-Ribose 1-phosphate (R02297, EC 2.4.2.1). Catalysed by purine-nucleoside phosphorylase: deoD (ABYF36_08010).
* L-Asparagine <=> L-Aspartate. ATP + L-Aspartate + L-Glutamine + H2O <=> AMP + Diphosphate + L-Asparagine + L-Glutamate (R00578, EC 6.3.5.4). Catalysed by asparagine synthase (glutamine-hydrolysing): ABYF36_05315.
* 5-Phosphoribosylamine <=> 5-Phospho-alpha-D-ribose 1-diphosphate. 5-Phosphoribosylamine + Diphosphate + L-Glutamate <=> L-Glutamine + 5-Phospho-alpha-D-ribose 1-diphosphate + H2O (R01072, EC 2.4.2.14). Catalysed by amidophosphoribosyltransferase: purF (ABYF36_03655).
* beta-D-Glucose <=> beta-D-Glucose 6-phosphate. Polyphosphate + beta-D-Glucose <=> Polyphosphate + beta-D-Glucose 6-phosphate (R02187, EC 2.7.1.63). Catalysed by polyphosphate glucokinase: ppgK (ABYF36_00450).
* alpha-D-Glucose <=> alpha-D-Glucose 6-phosphate. Polyphosphate + alpha-D-Glucose <=> Polyphosphate + alpha-D-Glucose 6-phosphate (R02189, EC 2.7.1.63). Catalysed by polyphosphate glucokinase: ppgK.
* 5-Phosphoribosylamine <=> 5'-Phosphoribosylglycinamide. ATP + 5-Phosphoribosylamine + Glycine <=> ADP + Orthophosphate + 5'-Phosphoribosylglycinamide (R04144, EC 6.3.4.13). Catalysed by phosphoribosylamine---glycine ligase: purD (ABYF36_03760).
* 5'-Phosphoribosylglycinamide <=> 5'-Phosphoribosyl-N-formylglycinamide. 10-Formyltetrahydrofolate + 5'-Phosphoribosylglycinamide <=> Tetrahydrofolate + 5'-Phosphoribosyl-N-formylglycinamide (R04325, EC 2.1.2.2). Catalysed by phosphoribosylglycinamide formyltransferase 1: purN (ABYF36_06360).
* 5'-Phosphoribosyl-N-formylglycinamide <=> 2-(Formamido)-N1-(5'-phosphoribosyl)acetamidine. ATP + 5'-Phosphoribosyl-N-formylglycinamide + L-Glutamine + H2O <=> ADP + Orthophosphate + 2-(Formamido)-N1-(5'-phosphoribosyl)acetamidine + L-Glutamate (R04463, EC 6.3.5.3). Catalysed by phosphoribosylformylglycinamidine synthase subunit PurS: purS (ABYF36_03710); phosphoribosylformylglycinamidine synthase subunit PurQ / glutaminase: purQ; phosphoribosylformylglycinamidine synthase subunit PurL: purL (ABYF36_03700).
* 2-(Formamido)-N1-(5'-phosphoribosyl)acetamidine <=> Aminoimidazole ribotide. ATP + 2-(Formamido)-N1-(5'-phosphoribosyl)acetamidine <=> ADP + Orthophosphate + Aminoimidazole ribotide (R04208, EC 6.3.3.1). Catalysed by phosphoribosylformylglycinamidine cyclo-ligase: purM (ABYF36_03650).
* 5-Carboxyamino-1-(5-phospho-D-ribosyl)imidazole <=> 1-(5-Phospho-D-ribosyl)-5-amino-4-imidazolecarboxylate (R07405, EC 5.4.99.18). Catalysed by 5-(carboxyamino)imidazole ribonucleotide mutase: purE (ABYF36_02260).
* 1-(5'-Phosphoribosyl)-5-amino-4-(N-succinocarboxamide)-imidazole <=> 1-(5'-Phosphoribosyl)-5-amino-4-imidazolecarboxamide. 1-(5'-Phosphoribosyl)-5-amino-4-(N-succinocarboxamide)-imidazole <=> Fumarate + 1-(5'-Phosphoribosyl)-5-amino-4-imidazolecarboxamide (R04559, EC 4.3.2.2). Catalysed by adenylosuccinate lyase: purB (ABYF36_04190).
* 1-(5'-Phosphoribosyl)-5-amino-4-imidazolecarboxamide <=> 1-(5'-Phosphoribosyl)-5-formamido-4-imidazolecarboxamide. 10-Formyltetrahydrofolate + 1-(5'-Phosphoribosyl)-5-amino-4-imidazolecarboxamide <=> Tetrahydrofolate + 1-(5'-Phosphoribosyl)-5-formamido-4-imidazolecarboxamide (R04560, EC 2.1.2.3). Catalysed by phosphoribosylaminoimidazolecarboxamide formyltransferase / IMP cyclohydrolase: purH.
* Very-long-chain acyl-CoA <=> Very-long-chain alpha-carboxyacyl-CoA. ATP + Very-long-chain acyl-CoA + HCO3- <=> ADP + Orthophosphate + Very-long-chain alpha-carboxyacyl-CoA (R13256, EC 6.4.1.-). Catalysed by propionyl-CoA/long-chain acyl-CoA carboxylase carboxyl transferase subunit: ABYF36_02295.
* Links Very-long-chain acyl-[acyl-carrier protein] and Very-long-chain trans-2-enoyl-[acyl-carrier protein]. Very-long-chain acyl-[acyl-carrier protein] + NAD+ <=> Very-long-chain trans-2-enoyl-[acyl-carrier protein] + NADH + H+ (R13265, EC 1.3.1.118). Catalysed by meromycolic acid enoyl-[acyl-carrier protein] reductase: fabI.
* Links Sinigrin and Sinigrin-6-phosphate. Sinigrin + Protein N(pi)-phospho-L-histidine <=> Sinigrin-6-phosphate + Protein histidine (R13791, EC 2.7.1.-). Catalysed by beta-glucoside PTS system EIICBA component: ABYF36_02510.
* (S)-3-Methyl-2-oxopentanoic acid + Enzyme N6-(lipoyl)lysine <=> [Dihydrolipoyllysine-residue (2-methylpropanoyl)transferase] S-(2-methylbutanoyl)dihydrolipoyllysine + CO2 (R04225, EC 1.2.4.4). Catalysed by 2-oxoisovalerate dehydrogenase E1 component subunit beta: ABYF36_04150.
* Enzyme N6-(dihydrolipoyl)lysine + NAD+ <=> Enzyme N6-(lipoyl)lysine + NADH + H+ (R07618, EC 1.8.1.4). Catalysed by dihydrolipoyl dehydrogenase: lpdA.
* Long-chain acyl-[acyl-carrier protein] + NAD+ <=> Long-chain trans-2-enoyl-[acyl-carrier protein] + NADH + H+ (R13261, EC 1.3.1.118). Catalysed by meromycolic acid enoyl-[acyl-carrier protein] reductase: fabI.

Other genes on the map
* ppdK (ABYF36_03410): pyruvate, orthophosphate dikinase [K01006; EC 2.7.9.1]

Modules complete in this genome
* Valine/isoleucine biosynthesis, pyruvate => valine / 2-oxobutanoate => isoleucine (M00019)
* Cysteine biosynthesis, serine => cysteine (M00021)
* Histidine biosynthesis, PRPP => histidine (M00026)
* Leucine biosynthesis, 2-oxoisovalerate => 2-oxoisocaproate (M00432)
